SRR9275132.asm1 (Gibbons-Lab/2021_microbiome_course_data): Glutathione metabolism
Organism: an organism or community that the file does not name
3 reactions and 3 genes.
The model file names no subsystems; reactions are grouped by the subsystem or pathway that their identifiers have in BiGG, VMH, KEGG or MetaCyc, so a group may be only a fragment of its pathway.

1. Glutathione peroxidase, EC 1.11.1.9
   2 Reduced glutathione + Hydrogen peroxide -> Oxidized glutathione + 2 H2O  (extracellular space)
   Genes: k141_582_11

2. Glutathione peridoxase, EC 1.11.1.9
   2 Reduced glutathione + Hydrogen peroxide -> Oxidized glutathione + 2 H2O  (cytosol)
   Genes: k141_582_11 or k141_802_64

3. Glutathione hydralase (periplasmic), EC 3.4.19.13
   Reduced glutathione + H2O -> Cys Gly + L-Glutamate  (cytosol)
   Genes: k141_558_1